NP_bin_67_pep (JianfengLiu1/Biohydrogen_GEMs_iMeta): Cysteine Metabolism
Organism: an organism or community that the file does not name
5 reactions and 5 genes.
The model file names no subsystems; reactions are grouped by the subsystem or pathway that their identifiers have in BiGG, VMH, KEGG or MetaCyc, so a group may be only a fragment of its pathway.

- Cys Gly + H2O → L-Cysteine + Glycine in the cytosol. Alanyl aminopeptidase (cys-gly) (EC 3.4.11.1, 3.4.11.2, 3.4.11.23, 3.4.13.-, 3.4.13.18), encoded by NP_bin_67_GM001116 or NP_bin_67_GM001456.
- Acetyl-CoA + L-Serine ⇌ O-Acetyl-L-serine + CoA in the cytosol. Serine O-acetyltransferase (EC 2.3.1.30), encoded by NP_bin_67_GM001388.
- O-Acetyl-L-serine + Reduced thioredoxin + Thiosulfate → Acetate + L-Cysteine + H+ + Sulfite + Oxidized thioredoxin in the cytosol. Cysteine synthase  Thiosulfate (EC 2.5.1.47, 2.5.1.49, 4.2.99.8), encoded by NP_bin_67_GM001002.
- O-Acetyl-L-serine + Hydrogen sulfide → Acetate + L-Cysteine + H+ in the cytosol. Cysteine synthase (EC 2.5.1.47, 2.5.1.65), encoded by NP_bin_67_GM001002 or NP_bin_67_GM001789.
- O-Acetyl-L-serine + Hydrogen sulfide → Acetate + L-Cysteine + H+ in the cytosol. Cysteine synthase (EC 2.5.1.47, 2.5.1.65), encoded by NP_bin_67_GM001002.

Genes: NP_bin_67_GM001002, NP_bin_67_GM001116, NP_bin_67_GM001456, NP_bin_67_GM001789, NP_bin_67_GM001388